pcSecKmarx_NG (edkerk/pcSecYeastSpecies): Reactions with no subsystem (part 104 of 119)
Organism: an organism or community that the file does not name
17609 reactions and 738 genes.

16286. KLMA_10729 folding into c (KLMA_10729_folding_c)
   KLMA 10729 peptide → KLMA 10729 folding  (cytoplasm)

16287. KLMA_10729 Misfolding (KLMA_10729_misfold_c)
   KLMA 10729 folding → KLMA 10729 misfolding  (cytoplasm)

16288. KLMA_10729 Misfolding (KLMA_10729_degradation_misfolding_c)
   KLMA 10729 misfolding → KLMA 10729 subunit  (cytoplasm)

16289. r_KLMA_10729_subunit_degradation
   1790 ATP + 1790 H2O + KLMA 10729 subunit → 1790 H+ + 1790 ADP + 1790 phosphate + 50 L-glycine + 124 L-serine + 90 L-glutamate + 54 L-glutamine + 108 L-aspartate + 72 L-alanine + 81 L-asparagine + 40 L-arginine + 64 L-threonine + 19 L-cysteine + 9 L-tryptophan + 19 L-methionine + 177 L-leucine + 88 L-valine + 114 L-isoleucine + 95 L-lysine + 50 L-proline + 24 L-histidine + 63 L-phenylalanine + 37 L-tyrosine  (cytoplasm)

16290. KLMA_10751 signal peptide recognition (KLMA_10751_co_translation_TC_sec_SRPC_complex)
   KLMA 10751 peptide → KLMA 10751 translocate 1  (cytoplasm)

16291. KLMA_10751 signal peptide recognition (KLMA_10751_co_translation_TC_sec_SRC_complex)
   KLMA 10751 translocate 1 → KLMA 10751 translocate 2  (cytoplasm)

16292. Biding of KLMA_10751-SRPC-SRC to the translocator SEC61C SRCPC and SRC dissociation (KLMA_10751_co_translation_TC_sec_SEC61C_complex)
   2 H2O + 2 GTP + KLMA 10751 translocate 2 → H+ + 2 phosphate + 2 GDP + KLMA 10751 translocate 3  (cytoplasm)

16293. Biding of KLMA_10751-SRPC-SRC to the translocator SEC61C alternative SRCPC and SRC dissociation (KLMA_10751_co_translation_TC_sec_SSH1C_complex)
   2 H2O + 2 GTP + KLMA 10751 translocate 2 → H+ + 2 phosphate + 2 GDP + KLMA 10751 translocate 3  (cytoplasm)

16294. KLMA_10779_Post_translation_PSTA_sec_RAC_complex
   KLMA 10779 peptide → KLMA 10779 translocate 1  (cytoplasm)

16295. KLMA_10779_Post_translation_PSTA_sec_Ssa1_Ydj1_Snl1_complex
   ATP + H2O + KLMA 10779 translocate 1 → H+ + ADP + phosphate + KLMA 10779 translocate 2  (cytoplasm)

16296. KLMA_10779_Post_translation_PSTA_sec_SEC61SEC63C_complex
   KLMA 10779 translocate 2 → KLMA 10779 translocate 3  (cytoplasm)

16297. KLMA_10793_Post_translation_PSTA_sec_RAC_complex
   KLMA 10793 peptide → KLMA 10793 translocate 1  (cytoplasm)

16298. KLMA_10793_Post_translation_PSTA_sec_Ssa1_Ydj1_Snl1_complex
   ATP + H2O + KLMA 10793 translocate 1 → H+ + ADP + phosphate + KLMA 10793 translocate 2  (cytoplasm)

16299. KLMA_10793_Post_translation_PSTA_sec_SEC61SEC63C_complex
   KLMA 10793 translocate 2 → KLMA 10793 translocate 3  (cytoplasm)

16300. KLMA_10796 folding into c (KLMA_10796_folding_c)
   KLMA 10796 peptide → KLMA 10796 folding  (cytoplasm)

16301. KLMA_10796 Misfolding (KLMA_10796_misfold_c)
   KLMA 10796 folding → KLMA 10796 misfolding  (cytoplasm)

16302. KLMA_10796 Misfolding (KLMA_10796_degradation_misfolding_c)
   KLMA 10796 misfolding → KLMA 10796 subunit  (cytoplasm)

16303. r_KLMA_10796_subunit_degradation
   460 ATP + 460 H2O + KLMA 10796 subunit → 460 H+ + 460 ADP + 460 phosphate + 17 L-glycine + 28 L-serine + 29 L-glutamate + 15 L-glutamine + 27 L-aspartate + 14 L-alanine + 23 L-asparagine + 22 L-arginine + 17 L-threonine + 12 L-cysteine + 10 L-tryptophan + 6 L-methionine + 36 L-leucine + 13 L-valine + 14 L-isoleucine + 25 L-lysine + 7 L-proline + 5 L-histidine + 15 L-phenylalanine + 20 L-tyrosine  (cytoplasm)

16304. KLMA_10812 folding into c (KLMA_10812_folding_c)
   KLMA 10812 peptide → KLMA 10812 folding  (cytoplasm)

16305. KLMA_10812 Misfolding (KLMA_10812_misfold_c)
   KLMA 10812 folding → KLMA 10812 misfolding  (cytoplasm)

16306. KLMA_10812 Misfolding (KLMA_10812_degradation_misfolding_c)
   KLMA 10812 misfolding → KLMA 10812 subunit  (cytoplasm)

16307. r_KLMA_10812_subunit_degradation
   774 ATP + 774 H2O + KLMA 10812 subunit → 774 H+ + 774 ADP + 774 phosphate + 37 L-glycine + 57 L-serine + 41 L-glutamate + 33 L-glutamine + 29 L-aspartate + 33 L-alanine + 27 L-asparagine + 22 L-arginine + 42 L-threonine + 9 L-cysteine + 8 L-tryptophan + 15 L-methionine + 55 L-leucine + 35 L-valine + 29 L-isoleucine + 33 L-lysine + 26 L-proline + 25 L-histidine + 22 L-phenylalanine + 19 L-tyrosine  (cytoplasm)

16308. KLMA_20068 signal peptide recognition (KLMA_20068_co_translation_TC_sec_SRPC_complex)
   KLMA 20068 peptide → KLMA 20068 translocate 1  (cytoplasm)

16309. KLMA_20068 signal peptide recognition (KLMA_20068_co_translation_TC_sec_SRC_complex)
   KLMA 20068 translocate 1 → KLMA 20068 translocate 2  (cytoplasm)

16310. Biding of KLMA_20068-SRPC-SRC to the translocator SEC61C SRCPC and SRC dissociation (KLMA_20068_co_translation_TC_sec_SEC61C_complex)
   2 H2O + 2 GTP + KLMA 20068 translocate 2 → H+ + 2 phosphate + 2 GDP + KLMA 20068 translocate 3  (cytoplasm)

16311. Biding of KLMA_20068-SRPC-SRC to the translocator SEC61C alternative SRCPC and SRC dissociation (KLMA_20068_co_translation_TC_sec_SSH1C_complex)
   2 H2O + 2 GTP + KLMA 20068 translocate 2 → H+ + 2 phosphate + 2 GDP + KLMA 20068 translocate 3  (cytoplasm)

16312. KLMA_20078 folding into c (KLMA_20078_folding_c)
   KLMA 20078 peptide → KLMA 20078 folding  (cytoplasm)

16313. KLMA_20078 Misfolding (KLMA_20078_misfold_c)
   KLMA 20078 folding → KLMA 20078 misfolding  (cytoplasm)

16314. KLMA_20078 Misfolding (KLMA_20078_degradation_misfolding_c)
   KLMA 20078 misfolding → KLMA 20078 subunit  (cytoplasm)

16315. r_KLMA_20078_subunit_degradation
   936 ATP + 936 H2O + KLMA 20078 subunit → 936 H+ + 936 ADP + 936 phosphate + 21 L-glycine + 79 L-serine + 44 L-glutamate + 46 L-glutamine + 44 L-aspartate + 39 L-alanine + 44 L-asparagine + 44 L-arginine + 46 L-threonine + 5 L-cysteine + 4 L-tryptophan + 24 L-methionine + 81 L-leucine + 40 L-valine + 36 L-isoleucine + 54 L-lysine + 23 L-proline + 12 L-histidine + 24 L-phenylalanine + 11 L-tyrosine  (cytoplasm)

16316. KLMA_20081 folding into c (KLMA_20081_folding_c)
   KLMA 20081 peptide → KLMA 20081 folding  (cytoplasm)

16317. KLMA_20081 Misfolding (KLMA_20081_misfold_c)
   KLMA 20081 folding → KLMA 20081 misfolding  (cytoplasm)

16318. KLMA_20081 Misfolding (KLMA_20081_degradation_misfolding_c)
   KLMA 20081 misfolding → KLMA 20081 subunit  (cytoplasm)

16319. r_KLMA_20081_subunit_degradation
   1279 ATP + 1279 H2O + KLMA 20081 subunit → 1279 H+ + 1279 ADP + 1279 phosphate + 33 L-glycine + 90 L-serine + 71 L-glutamate + 40 L-glutamine + 63 L-aspartate + 58 L-alanine + 62 L-asparagine + 34 L-arginine + 69 L-threonine + 6 L-cysteine + 9 L-tryptophan + 24 L-methionine + 120 L-leucine + 51 L-valine + 59 L-isoleucine + 74 L-lysine + 19 L-proline + 23 L-histidine + 55 L-phenylalanine + 25 L-tyrosine  (cytoplasm)

16320. KLMA_20264 folding into c (KLMA_20264_folding_c)
   KLMA 20264 peptide → KLMA 20264 folding  (cytoplasm)

16321. KLMA_20264 Misfolding (KLMA_20264_misfold_c)
   KLMA 20264 folding → KLMA 20264 misfolding  (cytoplasm)

16322. KLMA_20264 Misfolding (KLMA_20264_degradation_misfolding_c)
   KLMA 20264 misfolding → KLMA 20264 subunit  (cytoplasm)

16323. r_KLMA_20264_subunit_degradation
   2150 ATP + 2150 H2O + KLMA 20264 subunit → 2150 H+ + 2150 ADP + 2150 phosphate + 62 L-glycine + 105 L-serine + 123 L-glutamate + 71 L-glutamine + 98 L-aspartate + 127 L-alanine + 114 L-asparagine + 52 L-arginine + 83 L-threonine + 12 L-cysteine + 13 L-tryptophan + 16 L-methionine + 196 L-leucine + 120 L-valine + 122 L-isoleucine + 115 L-lysine + 55 L-proline + 28 L-histidine + 73 L-phenylalanine + 70 L-tyrosine  (cytoplasm)

16324. KLMA_20353 signal peptide recognition (KLMA_20353_co_translation_TC_sec_SRPC_complex)
   KLMA 20353 peptide → KLMA 20353 translocate 1  (cytoplasm)

16325. KLMA_20353 signal peptide recognition (KLMA_20353_co_translation_TC_sec_SRC_complex)
   KLMA 20353 translocate 1 → KLMA 20353 translocate 2  (cytoplasm)

16326. Biding of KLMA_20353-SRPC-SRC to the translocator SEC61C SRCPC and SRC dissociation (KLMA_20353_co_translation_TC_sec_SEC61C_complex)
   2 H2O + 2 GTP + KLMA 20353 translocate 2 → H+ + 2 phosphate + 2 GDP + KLMA 20353 translocate 3  (cytoplasm)

16327. Biding of KLMA_20353-SRPC-SRC to the translocator SEC61C alternative SRCPC and SRC dissociation (KLMA_20353_co_translation_TC_sec_SSH1C_complex)
   2 H2O + 2 GTP + KLMA 20353 translocate 2 → H+ + 2 phosphate + 2 GDP + KLMA 20353 translocate 3  (cytoplasm)

16328. KLMA_20382 signal peptide recognition (KLMA_20382_co_translation_TC_sec_SRPC_complex)
   KLMA 20382 peptide → KLMA 20382 translocate 1  (cytoplasm)

16329. KLMA_20382 signal peptide recognition (KLMA_20382_co_translation_TC_sec_SRC_complex)
   KLMA 20382 translocate 1 → KLMA 20382 translocate 2  (cytoplasm)

16330. Biding of KLMA_20382-SRPC-SRC to the translocator SEC61C SRCPC and SRC dissociation (KLMA_20382_co_translation_TC_sec_SEC61C_complex)
   2 H2O + 2 GTP + KLMA 20382 translocate 2 → H+ + 2 phosphate + 2 GDP + KLMA 20382 translocate 3  (cytoplasm)

16331. Biding of KLMA_20382-SRPC-SRC to the translocator SEC61C alternative SRCPC and SRC dissociation (KLMA_20382_co_translation_TC_sec_SSH1C_complex)
   2 H2O + 2 GTP + KLMA 20382 translocate 2 → H+ + 2 phosphate + 2 GDP + KLMA 20382 translocate 3  (cytoplasm)

16332. KLMA_20391 folding into c (KLMA_20391_folding_c)
   KLMA 20391 peptide → KLMA 20391 folding  (cytoplasm)

16333. KLMA_20391 Misfolding (KLMA_20391_misfold_c)
   KLMA 20391 folding → KLMA 20391 misfolding  (cytoplasm)

16334. KLMA_20391 Misfolding (KLMA_20391_degradation_misfolding_c)
   KLMA 20391 misfolding → KLMA 20391 subunit  (cytoplasm)

16335. r_KLMA_20391_subunit_degradation
   183 ATP + 183 H2O + KLMA 20391 subunit → 183 H+ + 183 ADP + 183 phosphate + 6 L-glycine + 10 L-serine + 6 L-glutamate + 5 L-glutamine + 6 L-aspartate + 9 L-alanine + 6 L-asparagine + 4 L-arginine + 12 L-threonine + 2 L-cysteine + L-tryptophan + 5 L-methionine + 13 L-leucine + 10 L-valine + 3 L-isoleucine + 29 L-lysine + 4 L-proline + 6 L-histidine + 3 L-phenylalanine + 2 L-tyrosine  (cytoplasm)

16336. KLMA_20450 folding into c (KLMA_20450_folding_c)
   KLMA 20450 peptide → KLMA 20450 folding  (cytoplasm)

16337. KLMA_20450 Misfolding (KLMA_20450_misfold_c)
   KLMA 20450 folding → KLMA 20450 misfolding  (cytoplasm)

16338. KLMA_20450 Misfolding (KLMA_20450_degradation_misfolding_c)
   KLMA 20450 misfolding → KLMA 20450 subunit  (cytoplasm)

16339. r_KLMA_20450_subunit_degradation
   756 ATP + 756 H2O + KLMA 20450 subunit → 756 H+ + 756 ADP + 756 phosphate + 20 L-glycine + 59 L-serine + 42 L-glutamate + 31 L-glutamine + 38 L-aspartate + 35 L-alanine + 45 L-asparagine + 27 L-arginine + 36 L-threonine + 3 L-cysteine + 3 L-tryptophan + 10 L-methionine + 63 L-leucine + 25 L-valine + 38 L-isoleucine + 35 L-lysine + 31 L-proline + 8 L-histidine + 23 L-phenylalanine + 11 L-tyrosine  (cytoplasm)

16340. KLMA_20497 signal peptide recognition (KLMA_20497_co_translation_TC_sec_SRPC_complex)
   KLMA 20497 peptide → KLMA 20497 translocate 1  (cytoplasm)

16341. KLMA_20497 signal peptide recognition (KLMA_20497_co_translation_TC_sec_SRC_complex)
   KLMA 20497 translocate 1 → KLMA 20497 translocate 2  (cytoplasm)

16342. Biding of KLMA_20497-SRPC-SRC to the translocator SEC61C SRCPC and SRC dissociation (KLMA_20497_co_translation_TC_sec_SEC61C_complex)
   2 H2O + 2 GTP + KLMA 20497 translocate 2 → H+ + 2 phosphate + 2 GDP + KLMA 20497 translocate 3  (cytoplasm)

16343. Biding of KLMA_20497-SRPC-SRC to the translocator SEC61C alternative SRCPC and SRC dissociation (KLMA_20497_co_translation_TC_sec_SSH1C_complex)
   2 H2O + 2 GTP + KLMA 20497 translocate 2 → H+ + 2 phosphate + 2 GDP + KLMA 20497 translocate 3  (cytoplasm)

16344. KLMA_20498 folding into c (KLMA_20498_folding_c)
   KLMA 20498 peptide → KLMA 20498 folding  (cytoplasm)

16345. KLMA_20498 Misfolding (KLMA_20498_misfold_c)
   KLMA 20498 folding → KLMA 20498 misfolding  (cytoplasm)

16346. KLMA_20498 Misfolding (KLMA_20498_degradation_misfolding_c)
   KLMA 20498 misfolding → KLMA 20498 subunit  (cytoplasm)

16347. r_KLMA_20498_subunit_degradation
   988 ATP + 988 H2O + KLMA 20498 subunit → 988 H+ + 988 ADP + 988 phosphate + 35 L-glycine + 65 L-serine + 41 L-glutamate + 35 L-glutamine + 46 L-aspartate + 60 L-alanine + 41 L-asparagine + 30 L-arginine + 48 L-threonine + 12 L-cysteine + 6 L-tryptophan + 14 L-methionine + 77 L-leucine + 52 L-valine + 41 L-isoleucine + 37 L-lysine + 40 L-proline + 14 L-histidine + 40 L-phenylalanine + 27 L-tyrosine  (cytoplasm)

16348. KLMA_20518 signal peptide recognition (KLMA_20518_co_translation_TC_sec_SRPC_complex)
   KLMA 20518 peptide → KLMA 20518 translocate 1  (cytoplasm)

16349. KLMA_20518 signal peptide recognition (KLMA_20518_co_translation_TC_sec_SRC_complex)
   KLMA 20518 translocate 1 → KLMA 20518 translocate 2  (cytoplasm)

16350. Biding of KLMA_20518-SRPC-SRC to the translocator SEC61C SRCPC and SRC dissociation (KLMA_20518_co_translation_TC_sec_SEC61C_complex)
   2 H2O + 2 GTP + KLMA 20518 translocate 2 → H+ + 2 phosphate + 2 GDP + KLMA 20518 translocate 3  (cytoplasm)

16351. Biding of KLMA_20518-SRPC-SRC to the translocator SEC61C alternative SRCPC and SRC dissociation (KLMA_20518_co_translation_TC_sec_SSH1C_complex)
   2 H2O + 2 GTP + KLMA 20518 translocate 2 → H+ + 2 phosphate + 2 GDP + KLMA 20518 translocate 3  (cytoplasm)

16352. KLMA_20562_Post_translation_PSTA_sec_RAC_complex
   KLMA 20562 peptide → KLMA 20562 translocate 1  (cytoplasm)

16353. KLMA_20562_Post_translation_PSTA_sec_Ssa1_Ydj1_Snl1_complex
   ATP + H2O + KLMA 20562 translocate 1 → H+ + ADP + phosphate + KLMA 20562 translocate 2  (cytoplasm)

16354. KLMA_20562_Post_translation_PSTA_sec_SEC61SEC63C_complex
   KLMA 20562 translocate 2 → KLMA 20562 translocate 3  (cytoplasm)

16355. KLMA_20650 folding into c (KLMA_20650_folding_c)
   KLMA 20650 peptide → KLMA 20650 folding  (cytoplasm)

16356. KLMA_20650 Misfolding (KLMA_20650_misfold_c)
   KLMA 20650 folding → KLMA 20650 misfolding  (cytoplasm)

16357. KLMA_20650 Misfolding (KLMA_20650_degradation_misfolding_c)
   KLMA 20650 misfolding → KLMA 20650 subunit  (cytoplasm)

16358. r_KLMA_20650_subunit_degradation
   453 ATP + 453 H2O + KLMA 20650 subunit → 453 H+ + 453 ADP + 453 phosphate + 24 L-glycine + 27 L-serine + 24 L-glutamate + 16 L-glutamine + 27 L-aspartate + 20 L-alanine + 16 L-asparagine + 8 L-arginine + 21 L-threonine + 7 L-cysteine + 2 L-tryptophan + 15 L-methionine + 36 L-leucine + 18 L-valine + 22 L-isoleucine + 26 L-lysine + 12 L-proline + 5 L-histidine + 17 L-phenylalanine + 7 L-tyrosine  (cytoplasm)

16359. KLMA_20651 folding into c (KLMA_20651_folding_c)
   KLMA 20651 peptide → KLMA 20651 folding  (cytoplasm)

16360. KLMA_20651 Misfolding (KLMA_20651_misfold_c)
   KLMA 20651 folding → KLMA 20651 misfolding  (cytoplasm)

16361. KLMA_20651 Misfolding (KLMA_20651_degradation_misfolding_c)
   KLMA 20651 misfolding → KLMA 20651 subunit  (cytoplasm)

16362. r_KLMA_20651_subunit_degradation
   405 ATP + 405 H2O + KLMA 20651 subunit → 405 H+ + 405 ADP + 405 phosphate + 4 L-glycine + 26 L-serine + 70 L-glutamate + 15 L-glutamine + 13 L-aspartate + 13 L-alanine + 20 L-asparagine + 7 L-arginine + 24 L-threonine + 3 L-tryptophan + 4 L-methionine + 17 L-leucine + 30 L-valine + 9 L-isoleucine + 37 L-lysine + 12 L-proline + L-histidine + 7 L-phenylalanine + L-tyrosine  (cytoplasm)

16363. KLMA_20667 signal peptide recognition (KLMA_20667_co_translation_TC_sec_SRPC_complex)
   KLMA 20667 peptide → KLMA 20667 translocate 1  (cytoplasm)

16364. KLMA_20667 signal peptide recognition (KLMA_20667_co_translation_TC_sec_SRC_complex)
   KLMA 20667 translocate 1 → KLMA 20667 translocate 2  (cytoplasm)

16365. Biding of KLMA_20667-SRPC-SRC to the translocator SEC61C SRCPC and SRC dissociation (KLMA_20667_co_translation_TC_sec_SEC61C_complex)
   2 H2O + 2 GTP + KLMA 20667 translocate 2 → H+ + 2 phosphate + 2 GDP + KLMA 20667 translocate 3  (cytoplasm)

16366. Biding of KLMA_20667-SRPC-SRC to the translocator SEC61C alternative SRCPC and SRC dissociation (KLMA_20667_co_translation_TC_sec_SSH1C_complex)
   2 H2O + 2 GTP + KLMA 20667 translocate 2 → H+ + 2 phosphate + 2 GDP + KLMA 20667 translocate 3  (cytoplasm)

16367. KLMA_20714 folding into c (KLMA_20714_folding_c)
   KLMA 20714 peptide → KLMA 20714 folding  (cytoplasm)

16368. KLMA_20714 Misfolding (KLMA_20714_misfold_c)
   KLMA 20714 folding → KLMA 20714 misfolding  (cytoplasm)

16369. KLMA_20714 Misfolding (KLMA_20714_degradation_misfolding_c)
   KLMA 20714 misfolding → KLMA 20714 subunit  (cytoplasm)

16370. r_KLMA_20714_subunit_degradation
   692 ATP + 692 H2O + KLMA 20714 subunit → 692 H+ + 692 ADP + 692 phosphate + 46 L-glycine + 39 L-serine + 29 L-glutamate + 40 L-glutamine + 24 L-aspartate + 32 L-alanine + 26 L-asparagine + 14 L-arginine + 31 L-threonine + 4 L-cysteine + 48 L-methionine + 32 L-leucine + 30 L-valine + 35 L-isoleucine + 48 L-lysine + 21 L-proline + 5 L-histidine + 24 L-phenylalanine + 6 L-tyrosine  (cytoplasm)

16371. KLMA_30033 folding into c (KLMA_30033_folding_c)
   KLMA 30033 peptide → KLMA 30033 folding  (cytoplasm)

16372. KLMA_30033 Misfolding (KLMA_30033_misfold_c)
   KLMA 30033 folding → KLMA 30033 misfolding  (cytoplasm)

16373. KLMA_30033 Misfolding (KLMA_30033_degradation_misfolding_c)
   KLMA 30033 misfolding → KLMA 30033 subunit  (cytoplasm)

16374. r_KLMA_30033_subunit_degradation
   1326 ATP + 1326 H2O + KLMA 30033 subunit → 1326 H+ + 1326 ADP + 1326 phosphate + 72 L-glycine + 61 L-serine + 75 L-glutamate + 43 L-glutamine + 77 L-aspartate + 59 L-alanine + 55 L-asparagine + 31 L-arginine + 54 L-threonine + 7 L-cysteine + 6 L-tryptophan + 13 L-methionine + 99 L-leucine + 72 L-valine + 59 L-isoleucine + 78 L-lysine + 54 L-proline + 17 L-histidine + 59 L-phenylalanine + 30 L-tyrosine  (cytoplasm)

16375. KLMA_30095 folding into c (KLMA_30095_folding_c)
   KLMA 30095 peptide → KLMA 30095 folding  (cytoplasm)

16376. KLMA_30095 Misfolding (KLMA_30095_misfold_c)
   KLMA 30095 folding → KLMA 30095 misfolding  (cytoplasm)

16377. KLMA_30095 Misfolding (KLMA_30095_degradation_misfolding_c)
   KLMA 30095 misfolding → KLMA 30095 subunit  (cytoplasm)

16378. r_KLMA_30095_subunit_degradation
   198 ATP + 198 H2O + KLMA 30095 subunit → 198 H+ + 198 ADP + 198 phosphate + 19 L-glycine + 15 L-serine + 4 L-glutamate + L-glutamine + 5 L-aspartate + 13 L-alanine + 4 L-asparagine + 8 L-arginine + 11 L-threonine + 6 L-methionine + 11 L-leucine + 13 L-valine + L-isoleucine + 28 L-lysine + 7 L-proline + L-histidine + 4 L-phenylalanine + 3 L-tyrosine  (cytoplasm)

16379. KLMA_30117 folding into c (KLMA_30117_folding_c)
   KLMA 30117 peptide → KLMA 30117 folding  (cytoplasm)

16380. KLMA_30117 Misfolding (KLMA_30117_misfold_c)
   KLMA 30117 folding → KLMA 30117 misfolding  (cytoplasm)

16381. KLMA_30117 Misfolding (KLMA_30117_degradation_misfolding_c)
   KLMA 30117 misfolding → KLMA 30117 subunit  (cytoplasm)

16382. r_KLMA_30117_subunit_degradation
   919 ATP + 919 H2O + KLMA 30117 subunit → 919 H+ + 919 ADP + 919 phosphate + 18 L-glycine + 60 L-serine + 45 L-glutamate + 26 L-glutamine + 54 L-aspartate + 35 L-alanine + 48 L-asparagine + 30 L-arginine + 32 L-threonine + 12 L-cysteine + 4 L-tryptophan + 25 L-methionine + 89 L-leucine + 54 L-valine + 53 L-isoleucine + 45 L-lysine + 24 L-proline + 13 L-histidine + 25 L-phenylalanine + 16 L-tyrosine  (cytoplasm)

16383. KLMA_30141 signal peptide recognition (KLMA_30141_co_translation_TC_sec_SRPC_complex)
   KLMA 30141 peptide → KLMA 30141 translocate 1  (cytoplasm)

16384. KLMA_30141 signal peptide recognition (KLMA_30141_co_translation_TC_sec_SRC_complex)
   KLMA 30141 translocate 1 → KLMA 30141 translocate 2  (cytoplasm)

16385. Biding of KLMA_30141-SRPC-SRC to the translocator SEC61C SRCPC and SRC dissociation (KLMA_30141_co_translation_TC_sec_SEC61C_complex)
   2 H2O + 2 GTP + KLMA 30141 translocate 2 → H+ + 2 phosphate + 2 GDP + KLMA 30141 translocate 3  (cytoplasm)

16386. Biding of KLMA_30141-SRPC-SRC to the translocator SEC61C alternative SRCPC and SRC dissociation (KLMA_30141_co_translation_TC_sec_SSH1C_complex)
   2 H2O + 2 GTP + KLMA 30141 translocate 2 → H+ + 2 phosphate + 2 GDP + KLMA 30141 translocate 3  (cytoplasm)

16387. KLMA_30171 folding into c (KLMA_30171_folding_c)
   KLMA 30171 peptide → KLMA 30171 folding  (cytoplasm)

16388. KLMA_30171 Misfolding (KLMA_30171_misfold_c)
   KLMA 30171 folding → KLMA 30171 misfolding  (cytoplasm)

16389. KLMA_30171 Misfolding (KLMA_30171_degradation_misfolding_c)
   KLMA 30171 misfolding → KLMA 30171 subunit  (cytoplasm)

16390. r_KLMA_30171_subunit_degradation
   804 ATP + 804 H2O + KLMA 30171 subunit → 804 H+ + 804 ADP + 804 phosphate + 20 L-glycine + 66 L-serine + 39 L-glutamate + 35 L-glutamine + 37 L-aspartate + 20 L-alanine + 37 L-asparagine + 27 L-arginine + 25 L-threonine + 2 L-cysteine + 3 L-tryptophan + 13 L-methionine + 69 L-leucine + 29 L-valine + 57 L-isoleucine + 52 L-lysine + 25 L-proline + 11 L-histidine + 29 L-phenylalanine + 24 L-tyrosine  (cytoplasm)

16391. KLMA_30180 folding into c (KLMA_30180_folding_c)
   KLMA 30180 peptide → KLMA 30180 folding  (cytoplasm)

16392. KLMA_30180 Misfolding (KLMA_30180_misfold_c)
   KLMA 30180 folding → KLMA 30180 misfolding  (cytoplasm)

16393. KLMA_30180 Misfolding (KLMA_30180_degradation_misfolding_c)
   KLMA 30180 misfolding → KLMA 30180 subunit  (cytoplasm)

16394. r_KLMA_30180_subunit_degradation
   313 ATP + 313 H2O + KLMA 30180 subunit → 313 H+ + 313 ADP + 313 phosphate + 13 L-glycine + 18 L-serine + 40 L-glutamate + 10 L-glutamine + 26 L-aspartate + 26 L-alanine + 12 L-asparagine + 10 L-arginine + 7 L-threonine + 2 L-tryptophan + 3 L-methionine + 17 L-leucine + 9 L-valine + 10 L-isoleucine + 17 L-lysine + 6 L-proline + 4 L-histidine + 9 L-phenylalanine + 3 L-tyrosine  (cytoplasm)

16395. KLMA_30206 folding into c (KLMA_30206_folding_c)
   KLMA 30206 peptide → KLMA 30206 folding  (cytoplasm)

16396. KLMA_30206 Misfolding (KLMA_30206_misfold_c)
   KLMA 30206 folding → KLMA 30206 misfolding  (cytoplasm)

16397. KLMA_30206 Misfolding (KLMA_30206_degradation_misfolding_c)
   KLMA 30206 misfolding → KLMA 30206 subunit  (cytoplasm)

16398. r_KLMA_30206_subunit_degradation
   243 ATP + 243 H2O + KLMA 30206 subunit → 243 H+ + 243 ADP + 243 phosphate + 6 L-glycine + 14 L-serine + 16 L-glutamate + 13 L-glutamine + 11 L-aspartate + 8 L-alanine + 13 L-asparagine + 6 L-arginine + 11 L-threonine + 2 L-cysteine + 2 L-tryptophan + 4 L-methionine + 22 L-leucine + 15 L-valine + 16 L-isoleucine + 7 L-lysine + 4 L-proline + L-histidine + 11 L-phenylalanine + 6 L-tyrosine  (cytoplasm)

16399. KLMA_30210 folding into c (KLMA_30210_folding_c)
   KLMA 30210 peptide → KLMA 30210 folding  (cytoplasm)

16400. KLMA_30210 Misfolding (KLMA_30210_misfold_c)
   KLMA 30210 folding → KLMA 30210 misfolding  (cytoplasm)

16401. KLMA_30210 Misfolding (KLMA_30210_degradation_misfolding_c)
   KLMA 30210 misfolding → KLMA 30210 subunit  (cytoplasm)

16402. r_KLMA_30210_subunit_degradation
   2225 ATP + 2225 H2O + KLMA 30210 subunit → 2225 H+ + 2225 ADP + 2225 phosphate + 62 L-glycine + 172 L-serine + 99 L-glutamate + 68 L-glutamine + 87 L-aspartate + 57 L-alanine + 99 L-asparagine + 75 L-arginine + 92 L-threonine + 56 L-cysteine + 16 L-tryptophan + 42 L-methionine + 162 L-leucine + 85 L-valine + 134 L-isoleucine + 107 L-lysine + 58 L-proline + 56 L-histidine + 118 L-phenylalanine + 68 L-tyrosine  (cytoplasm)

16403. KLMA_30248_Post_translation_PSTA_sec_RAC_complex
   KLMA 30248 peptide → KLMA 30248 translocate 1  (cytoplasm)

16404. KLMA_30248_Post_translation_PSTA_sec_Ssa1_Ydj1_Snl1_complex
   ATP + H2O + KLMA 30248 translocate 1 → H+ + ADP + phosphate + KLMA 30248 translocate 2  (cytoplasm)

16405. KLMA_30248_Post_translation_PSTA_sec_SEC61SEC63C_complex
   KLMA 30248 translocate 2 → KLMA 30248 translocate 3  (cytoplasm)

16406. KLMA_30270 folding into c (KLMA_30270_folding_c)
   KLMA 30270 peptide → KLMA 30270 folding  (cytoplasm)

16407. KLMA_30270 Misfolding (KLMA_30270_misfold_c)
   KLMA 30270 folding → KLMA 30270 misfolding  (cytoplasm)

16408. KLMA_30270 Misfolding (KLMA_30270_degradation_misfolding_c)
   KLMA 30270 misfolding → KLMA 30270 subunit  (cytoplasm)

16409. r_KLMA_30270_subunit_degradation
   867 ATP + 867 H2O + KLMA 30270 subunit → 867 H+ + 867 ADP + 867 phosphate + 29 L-glycine + 68 L-serine + 68 L-glutamate + 35 L-glutamine + 47 L-aspartate + 32 L-alanine + 48 L-asparagine + 36 L-arginine + 33 L-threonine + 3 L-cysteine + 7 L-tryptophan + 8 L-methionine + 65 L-leucine + 30 L-valine + 40 L-isoleucine + 44 L-lysine + 26 L-proline + 14 L-histidine + 23 L-phenylalanine + 12 L-tyrosine  (cytoplasm)

16410. KLMA_30340 folding into c (KLMA_30340_folding_c)
   KLMA 30340 peptide → KLMA 30340 folding  (cytoplasm)

16411. KLMA_30340 Misfolding (KLMA_30340_misfold_c)
   KLMA 30340 folding → KLMA 30340 misfolding  (cytoplasm)

16412. KLMA_30340 Misfolding (KLMA_30340_degradation_misfolding_c)
   KLMA 30340 misfolding → KLMA 30340 subunit  (cytoplasm)

16413. r_KLMA_30340_subunit_degradation
   834 ATP + 834 H2O + KLMA 30340 subunit → 834 H+ + 834 ADP + 834 phosphate + 21 L-glycine + 80 L-serine + 53 L-glutamate + 25 L-glutamine + 39 L-aspartate + 28 L-alanine + 33 L-asparagine + 18 L-arginine + 38 L-threonine + 3 L-cysteine + 4 L-tryptophan + 14 L-methionine + 56 L-leucine + 30 L-valine + 33 L-isoleucine + 66 L-lysine + 47 L-proline + 15 L-histidine + 24 L-phenylalanine + 16 L-tyrosine  (cytoplasm)

16414. KLMA_30417_Post_translation_PSTA_sec_RAC_complex
   KLMA 30417 peptide → KLMA 30417 translocate 1  (cytoplasm)

16415. KLMA_30417_Post_translation_PSTA_sec_Ssa1_Ydj1_Snl1_complex
   ATP + H2O + KLMA 30417 translocate 1 → H+ + ADP + phosphate + KLMA 30417 translocate 2  (cytoplasm)

16416. KLMA_30417_Post_translation_PSTA_sec_SEC61SEC63C_complex
   KLMA 30417 translocate 2 → KLMA 30417 translocate 3  (cytoplasm)

16417. KLMA_30428 folding into c (KLMA_30428_folding_c)
   KLMA 30428 peptide → KLMA 30428 folding  (cytoplasm)

16418. KLMA_30428 Misfolding (KLMA_30428_misfold_c)
   KLMA 30428 folding → KLMA 30428 misfolding  (cytoplasm)

16419. KLMA_30428 Misfolding (KLMA_30428_degradation_misfolding_c)
   KLMA 30428 misfolding → KLMA 30428 subunit  (cytoplasm)

16420. r_KLMA_30428_subunit_degradation
   861 ATP + 861 H2O + KLMA 30428 subunit → 861 H+ + 861 ADP + 861 phosphate + 35 L-glycine + 63 L-serine + 32 L-glutamate + 14 L-glutamine + 43 L-aspartate + 34 L-alanine + 36 L-asparagine + 27 L-arginine + 37 L-threonine + 16 L-cysteine + 10 L-tryptophan + 18 L-methionine + 58 L-leucine + 41 L-valine + 45 L-isoleucine + 50 L-lysine + 31 L-proline + 11 L-histidine + 34 L-phenylalanine + 29 L-tyrosine  (cytoplasm)

16421. KLMA_30483_Post_translation_PSTA_sec_RAC_complex
   KLMA 30483 peptide → KLMA 30483 translocate 1  (cytoplasm)

16422. KLMA_30483_Post_translation_PSTA_sec_Ssa1_Ydj1_Snl1_complex
   ATP + H2O + KLMA 30483 translocate 1 → H+ + ADP + phosphate + KLMA 30483 translocate 2  (cytoplasm)

16423. KLMA_30483_Post_translation_PSTA_sec_SEC61SEC63C_complex
   KLMA 30483 translocate 2 → KLMA 30483 translocate 3  (cytoplasm)

16424. KLMA_30484 folding into c (KLMA_30484_folding_c)
   KLMA 30484 peptide → KLMA 30484 folding  (cytoplasm)

16425. KLMA_30484 Misfolding (KLMA_30484_misfold_c)
   KLMA 30484 folding → KLMA 30484 misfolding  (cytoplasm)

16426. KLMA_30484 Misfolding (KLMA_30484_degradation_misfolding_c)
   KLMA 30484 misfolding → KLMA 30484 subunit  (cytoplasm)

16427. r_KLMA_30484_subunit_degradation
   380 ATP + 380 H2O + KLMA 30484 subunit → 380 H+ + 380 ADP + 380 phosphate + 8 L-glycine + 24 L-serine + 19 L-glutamate + 20 L-glutamine + 20 L-aspartate + 32 L-alanine + 17 L-asparagine + 3 L-arginine + 24 L-threonine + L-cysteine + L-tryptophan + 3 L-methionine + 41 L-leucine + 15 L-valine + 10 L-isoleucine + 16 L-lysine + 8 L-proline + 3 L-histidine + 16 L-phenylalanine + 13 L-tyrosine  (cytoplasm)

16428. KLMA_30502 signal peptide recognition (KLMA_30502_co_translation_TC_sec_SRPC_complex)
   KLMA 30502 peptide → KLMA 30502 translocate 1  (cytoplasm)

16429. KLMA_30502 signal peptide recognition (KLMA_30502_co_translation_TC_sec_SRC_complex)
   KLMA 30502 translocate 1 → KLMA 30502 translocate 2  (cytoplasm)

16430. Biding of KLMA_30502-SRPC-SRC to the translocator SEC61C SRCPC and SRC dissociation (KLMA_30502_co_translation_TC_sec_SEC61C_complex)
   2 H2O + 2 GTP + KLMA 30502 translocate 2 → H+ + 2 phosphate + 2 GDP + KLMA 30502 translocate 3  (cytoplasm)

16431. Biding of KLMA_30502-SRPC-SRC to the translocator SEC61C alternative SRCPC and SRC dissociation (KLMA_30502_co_translation_TC_sec_SSH1C_complex)
   2 H2O + 2 GTP + KLMA 30502 translocate 2 → H+ + 2 phosphate + 2 GDP + KLMA 30502 translocate 3  (cytoplasm)

16432. KLMA_30519 folding into c (KLMA_30519_folding_c)
   KLMA 30519 peptide → KLMA 30519 folding  (cytoplasm)

16433. KLMA_30519 Misfolding (KLMA_30519_misfold_c)
   KLMA 30519 folding → KLMA 30519 misfolding  (cytoplasm)

16434. KLMA_30519 Misfolding (KLMA_30519_degradation_misfolding_c)
   KLMA 30519 misfolding → KLMA 30519 subunit  (cytoplasm)

16435. r_KLMA_30519_subunit_degradation
   1263 ATP + 1263 H2O + KLMA 30519 subunit → 1263 H+ + 1263 ADP + 1263 phosphate + 36 L-glycine + 79 L-serine + 77 L-glutamate + 28 L-glutamine + 63 L-aspartate + 63 L-alanine + 50 L-asparagine + 42 L-arginine + 60 L-threonine + 8 L-cysteine + 5 L-tryptophan + 17 L-methionine + 116 L-leucine + 76 L-valine + 77 L-isoleucine + 74 L-lysine + 30 L-proline + 18 L-histidine + 26 L-phenylalanine + 28 L-tyrosine  (cytoplasm)

16436. KLMA_30546 folding into c (KLMA_30546_folding_c)
   KLMA 30546 peptide → KLMA 30546 folding  (cytoplasm)

16437. KLMA_30546 Misfolding (KLMA_30546_misfold_c)
   KLMA 30546 folding → KLMA 30546 misfolding  (cytoplasm)

16438. KLMA_30546 Misfolding (KLMA_30546_degradation_misfolding_c)
   KLMA 30546 misfolding → KLMA 30546 subunit  (cytoplasm)

16439. r_KLMA_30546_subunit_degradation
   707 ATP + 707 H2O + KLMA 30546 subunit → 707 H+ + 707 ADP + 707 phosphate + 29 L-glycine + 37 L-serine + 41 L-glutamate + 11 L-glutamine + 48 L-aspartate + 57 L-alanine + 30 L-asparagine + 13 L-arginine + 28 L-threonine + 3 L-cysteine + L-tryptophan + 4 L-methionine + 51 L-leucine + 45 L-valine + 35 L-isoleucine + 47 L-lysine + 22 L-proline + 11 L-histidine + 22 L-phenylalanine + 10 L-tyrosine  (cytoplasm)

16440. KLMA_30694 folding into c (KLMA_30694_folding_c)
   KLMA 30694 peptide → KLMA 30694 folding  (cytoplasm)

16441. KLMA_30694 Misfolding (KLMA_30694_misfold_c)
   KLMA 30694 folding → KLMA 30694 misfolding  (cytoplasm)

16442. KLMA_30694 Misfolding (KLMA_30694_degradation_misfolding_c)
   KLMA 30694 misfolding → KLMA 30694 subunit  (cytoplasm)

16443. r_KLMA_30694_subunit_degradation
   1118 ATP + 1118 H2O + KLMA 30694 subunit → 1118 H+ + 1118 ADP + 1118 phosphate + 15 L-glycine + 84 L-serine + 67 L-glutamate + 41 L-glutamine + 67 L-aspartate + 26 L-alanine + 51 L-asparagine + 25 L-arginine + 46 L-threonine + 5 L-cysteine + 6 L-tryptophan + 20 L-methionine + 106 L-leucine + 35 L-valine + 76 L-isoleucine + 70 L-lysine + 24 L-proline + 14 L-histidine + 55 L-phenylalanine + 28 L-tyrosine  (cytoplasm)

16444. KLMA_40137 signal peptide recognition (KLMA_40137_co_translation_TC_sec_SRPC_complex)
   KLMA 40137 peptide → KLMA 40137 translocate 1  (cytoplasm)

16445. KLMA_40137 signal peptide recognition (KLMA_40137_co_translation_TC_sec_SRC_complex)
   KLMA 40137 translocate 1 → KLMA 40137 translocate 2  (cytoplasm)

16446. Biding of KLMA_40137-SRPC-SRC to the translocator SEC61C SRCPC and SRC dissociation (KLMA_40137_co_translation_TC_sec_SEC61C_complex)
   2 H2O + 2 GTP + KLMA 40137 translocate 2 → H+ + 2 phosphate + 2 GDP + KLMA 40137 translocate 3  (cytoplasm)

16447. Biding of KLMA_40137-SRPC-SRC to the translocator SEC61C alternative SRCPC and SRC dissociation (KLMA_40137_co_translation_TC_sec_SSH1C_complex)
   2 H2O + 2 GTP + KLMA 40137 translocate 2 → H+ + 2 phosphate + 2 GDP + KLMA 40137 translocate 3  (cytoplasm)

16448. KLMA_40185 folding into c (KLMA_40185_folding_c)
   KLMA 40185 peptide → KLMA 40185 folding  (cytoplasm)

16449. KLMA_40185 Misfolding (KLMA_40185_misfold_c)
   KLMA 40185 folding → KLMA 40185 misfolding  (cytoplasm)

16450. KLMA_40185 Misfolding (KLMA_40185_degradation_misfolding_c)
   KLMA 40185 misfolding → KLMA 40185 subunit  (cytoplasm)

16451. r_KLMA_40185_subunit_degradation
   392 ATP + 392 H2O + KLMA 40185 subunit → 392 H+ + 392 ADP + 392 phosphate + 21 L-glycine + 24 L-serine + 22 L-glutamate + 12 L-glutamine + 19 L-aspartate + 20 L-alanine + 13 L-asparagine + 13 L-arginine + 12 L-threonine + 2 L-cysteine + 3 L-tryptophan + 7 L-methionine + 39 L-leucine + 13 L-valine + 15 L-isoleucine + 20 L-lysine + 5 L-proline + 6 L-histidine + 18 L-phenylalanine + 19 L-tyrosine  (cytoplasm)

16452. KLMA_40289_Post_translation_PSTA_sec_RAC_complex
   KLMA 40289 peptide → KLMA 40289 translocate 1  (cytoplasm)

16453. KLMA_40289_Post_translation_PSTA_sec_Ssa1_Ydj1_Snl1_complex
   ATP + H2O + KLMA 40289 translocate 1 → H+ + ADP + phosphate + KLMA 40289 translocate 2  (cytoplasm)

16454. KLMA_40289_Post_translation_PSTA_sec_SEC61SEC63C_complex
   KLMA 40289 translocate 2 → KLMA 40289 translocate 3  (cytoplasm)

16455. KLMA_40330 folding into c (KLMA_40330_folding_c)
   KLMA 40330 peptide → KLMA 40330 folding  (cytoplasm)

16456. KLMA_40330 Misfolding (KLMA_40330_misfold_c)
   KLMA 40330 folding → KLMA 40330 misfolding  (cytoplasm)

16457. KLMA_40330 Misfolding (KLMA_40330_degradation_misfolding_c)
   KLMA 40330 misfolding → KLMA 40330 subunit  (cytoplasm)

16458. r_KLMA_40330_subunit_degradation
   245 ATP + 245 H2O + KLMA 40330 subunit → 245 H+ + 245 ADP + 245 phosphate + 12 L-glycine + 13 L-serine + 15 L-glutamate + 6 L-glutamine + 15 L-aspartate + 12 L-alanine + 9 L-asparagine + 5 L-arginine + 7 L-threonine + L-tryptophan + 4 L-methionine + 26 L-leucine + 12 L-valine + 14 L-isoleucine + 14 L-lysine + 7 L-proline + 5 L-histidine + 7 L-phenylalanine + 6 L-tyrosine  (cytoplasm)

16459. KLMA_40380 folding into c (KLMA_40380_folding_c)
   KLMA 40380 peptide → KLMA 40380 folding  (cytoplasm)

16460. KLMA_40380 Misfolding (KLMA_40380_misfold_c)
   KLMA 40380 folding → KLMA 40380 misfolding  (cytoplasm)

16461. KLMA_40380 Misfolding (KLMA_40380_degradation_misfolding_c)
   KLMA 40380 misfolding → KLMA 40380 subunit  (cytoplasm)

16462. r_KLMA_40380_subunit_degradation
   214 ATP + 214 H2O + KLMA 40380 subunit → 214 H+ + 214 ADP + 214 phosphate + 8 L-glycine + 16 L-serine + 12 L-glutamate + 6 L-glutamine + 10 L-aspartate + 5 L-alanine + 10 L-asparagine + 6 L-arginine + 3 L-threonine + 5 L-cysteine + 3 L-tryptophan + 5 L-methionine + 20 L-leucine + 7 L-valine + 11 L-isoleucine + 10 L-lysine + 16 L-proline + 3 L-histidine + 6 L-phenylalanine + 4 L-tyrosine  (cytoplasm)

16463. KLMA_40448_Post_translation_PSTA_sec_RAC_complex
   KLMA 40448 peptide → KLMA 40448 translocate 1  (cytoplasm)

16464. KLMA_40448_Post_translation_PSTA_sec_Ssa1_Ydj1_Snl1_complex
   ATP + H2O + KLMA 40448 translocate 1 → H+ + ADP + phosphate + KLMA 40448 translocate 2  (cytoplasm)

16465. KLMA_40448_Post_translation_PSTA_sec_SEC61SEC63C_complex
   KLMA 40448 translocate 2 → KLMA 40448 translocate 3  (cytoplasm)

16466. KLMA_40481 signal peptide recognition (KLMA_40481_co_translation_TC_sec_SRPC_complex)
   KLMA 40481 peptide → KLMA 40481 translocate 1  (cytoplasm)

16467. KLMA_40481 signal peptide recognition (KLMA_40481_co_translation_TC_sec_SRC_complex)
   KLMA 40481 translocate 1 → KLMA 40481 translocate 2  (cytoplasm)

16468. Biding of KLMA_40481-SRPC-SRC to the translocator SEC61C SRCPC and SRC dissociation (KLMA_40481_co_translation_TC_sec_SEC61C_complex)
   2 H2O + 2 GTP + KLMA 40481 translocate 2 → H+ + 2 phosphate + 2 GDP + KLMA 40481 translocate 3  (cytoplasm)

16469. Biding of KLMA_40481-SRPC-SRC to the translocator SEC61C alternative SRCPC and SRC dissociation (KLMA_40481_co_translation_TC_sec_SSH1C_complex)
   2 H2O + 2 GTP + KLMA 40481 translocate 2 → H+ + 2 phosphate + 2 GDP + KLMA 40481 translocate 3  (cytoplasm)

16470. KLMA_40545 folding into c (KLMA_40545_folding_c)
   KLMA 40545 peptide → KLMA 40545 folding  (cytoplasm)

16471. KLMA_40545 Misfolding (KLMA_40545_misfold_c)
   KLMA 40545 folding → KLMA 40545 misfolding  (cytoplasm)

16472. KLMA_40545 Misfolding (KLMA_40545_degradation_misfolding_c)
   KLMA 40545 misfolding → KLMA 40545 subunit  (cytoplasm)

16473. r_KLMA_40545_subunit_degradation
   828 ATP + 828 H2O + KLMA 40545 subunit → 828 H+ + 828 ADP + 828 phosphate + 17 L-glycine + 57 L-serine + 48 L-glutamate + 20 L-glutamine + 45 L-aspartate + 40 L-alanine + 36 L-asparagine + 22 L-arginine + 28 L-threonine + 5 L-cysteine + 4 L-tryptophan + 7 L-methionine + 70 L-leucine + 30 L-valine + 43 L-isoleucine + 84 L-lysine + 20 L-proline + 12 L-histidine + 23 L-phenylalanine + 27 L-tyrosine  (cytoplasm)

16474. KLMA_40560 folding into c (KLMA_40560_folding_c)
   KLMA 40560 peptide → KLMA 40560 folding  (cytoplasm)

16475. KLMA_40560 Misfolding (KLMA_40560_misfold_c)
   KLMA 40560 folding → KLMA 40560 misfolding  (cytoplasm)

16476. KLMA_40560 Misfolding (KLMA_40560_degradation_misfolding_c)
   KLMA 40560 misfolding → KLMA 40560 subunit  (cytoplasm)

16477. r_KLMA_40560_subunit_degradation
   1153 ATP + 1153 H2O + KLMA 40560 subunit → 1153 H+ + 1153 ADP + 1153 phosphate + 66 L-glycine + 55 L-serine + 83 L-glutamate + 25 L-glutamine + 66 L-aspartate + 56 L-alanine + 43 L-asparagine + 27 L-arginine + 51 L-threonine + 7 L-cysteine + 19 L-tryptophan + 6 L-methionine + 81 L-leucine + 64 L-valine + 50 L-isoleucine + 64 L-lysine + 33 L-proline + 14 L-histidine + 45 L-phenylalanine + 33 L-tyrosine  (cytoplasm)

16478. KLMA_40599 signal peptide recognition (KLMA_40599_co_translation_TC_sec_SRPC_complex)
   KLMA 40599 peptide → KLMA 40599 translocate 1  (cytoplasm)

16479. KLMA_40599 signal peptide recognition (KLMA_40599_co_translation_TC_sec_SRC_complex)
   KLMA 40599 translocate 1 → KLMA 40599 translocate 2  (cytoplasm)

16480. Biding of KLMA_40599-SRPC-SRC to the translocator SEC61C SRCPC and SRC dissociation (KLMA_40599_co_translation_TC_sec_SEC61C_complex)
   2 H2O + 2 GTP + KLMA 40599 translocate 2 → H+ + 2 phosphate + 2 GDP + KLMA 40599 translocate 3  (cytoplasm)